Nitrogen cycle - Alteromonas mediterranea UM4b
KEGG pathway amad01310
Organism: Alteromonas mediterranea UM4b (Prokaryotes > Bacteria > other Gammaproteobacteria > Alteromonas)
The steps and any description are KEGG's general ones. This genome's genes are matched to them by orthology.
Class: Pathway map

This map is essentially the same as map00910 Nitrogen metabolism, but an emphasis here is how chemical compounds are transformed as a biogeochemical cycle and how different microorganisms are involved in specific transformation processes represented by KEGG module M numbers. They include: nitrogen fixation of converting atmospheric nitrogen to ammonia by diazotrophs, such as Rhizobium and Klebsiella, nitrification or oxidation of ammonia to nitrite and nitrate by denitrifying bacteria, such as Nitrosospira, denitrification or reduction of nitrate ultimately to molecular nitrogen by denitrifying bacteria, such as Pseudomonas, dissimilatory nitrate reduction from nitrate to ammonia by many bacteria including Enterobacteria, and annamox or anaerobic ammonium oxidation for conversion of nitrite and ammonium ion directly to molecular nitrogen by certain Planctomycetota. In the nitrogen cycle, eukaryotes are involved only in the energy-consuming assimilatory nitrate reduction. More details of organism groups responsible for each transformation step can be viewed from Taxonomy mapping.

## Assimilatory nitrate reduction, nitrate => ammonia (module M00531, partly present)
(1) Nitrate => Nitrite. Nitrite + Acceptor + H2O <=> Nitrate + Reduced acceptor (R00798, EC 1.7.99.-). Catalysed by assimilatory nitrate reductase catalytic subunit: I636_03325.
(2) Nitrite => Ammonia. Ammonia + 3 NAD+ + 2 H2O <=> Nitrite + 3 NADH + 3 H+ (R00787, EC 1.7.1.15). Catalysed by nitrite reductase (NADH) large subunit: I636_03315; nitrite reductase (NADH) small subunit: I636_03320.
